output_pathwaytools_UTI89 (PaulineGHG/aucomana): glycine biosynthesis II
Organism: an organism or community that the file does not name
3 reactions and 5 genes.

- glycine + H+ + a [glycine-cleavage complex H protein] N6-[(R)-lipoyl]-L-lysine <=> a [glycine-cleavage complex H protein] N6-aminomethyldihydrolipoyl-L-lysine + CO2 in the cytosol. decarboxylating glycine dehydrogenase, encoded by (UTI89_C3288) or (UTI89_C3289).
- a [glycine-cleavage complex H protein] N6-aminomethyldihydrolipoyl-L-lysine + a tetrahydrofolate <=> a [glycine-cleavage complex H protein] N6-dihydrolipoyl-L-lysine + a 5,10-methylenetetrahydrofolate + ammonium in the cytosol. Aminomethyltransferase, encoded by (UTI89_C3288) or (UTI89_C3289) or (UTI89_C3290).
- a [glycine-cleavage complex H protein] N6-dihydrolipoyl-L-lysine + NAD+ <=> a [glycine-cleavage complex H protein] N6-[(R)-lipoyl]-L-lysine + NADH + H+ in the cytosol. dihydrolipoamide dehydrogenase, encoded by (UTI89_C3288) or (UTI89_C3289) or (UTI89_C5027) or (UTI89_C0129).